Path2Models BMID000000142000: Styrene degradation
Organism: Lactobacillus ruminis (strain ATCC 27782 / RF3)
2 reactions and 2 genes.
The model assigns no subsystems; reactions are grouped by the KEGG pathway of their KEGG reaction, so a group may be only a fragment of its pathway. Arrows are two-way because the pipeline did not curate directions.

1. 2-phenylacetamide amidohydrolase (MNXR706_i), EC 3.5.1.4
   H(+) + H2O + 2-phenylacetamide <=> H(+) + NH4(+) + phenylacetate  (intracellular)
   Genes: LRC_RS00110
   KEGG R02540

2. R05551 (MNXR55043_i), EC 3.5.1.4, 3.5.1.49
   H2O + acrylamide <=> acrylate + NH4(+)  (intracellular)
   Genes: LRC_RS00110 or MetaCyc_GJVX_22_MONOMER
   KEGG R05551